Cardiolipin Biosynthesis CL(i-12:0/i-16:0/i-21:0/a-15:0) (SMP0052625, PW053533)

Organism: Homo sapiens
Category: Disease

Description
Cardiolipin (CL) is an important component of the inner mitochondrial membrane where it constitutes about 20% of the total lipid composition. It is essential for the optimal function of numerous enzymes that are involved in mitochondrial energy metabolism. (Wikipedia) Cardiolipin biosynthesis occurs mainly in the mitochondria, but there also exists an alternative synthesis route for CDP-diacylglycerol that takes place in the endoplasmic reticulum. This second route may supplement this pathway. All membrane-localized enzymes are coloured dark green in the image. First, dihydroxyacetone phosphate (or glycerone phosphate) from glycolysis is used by the cytosolic enzyme glycerol-3-phosphate dehydrogenase [NAD(+)] to synthesize sn-glycerol 3-phosphate. Second, the mitochondrial outer membrane enzyme glycerol-3-phosphate acyltransferase esterifies an acyl-group to the sn-1 position of sn-glycerol 3-phosphate to form 1-acyl-sn-glycerol 3-phosphate (lysophosphatidic acid or LPA). Third, the enzyme 1-acyl-sn-glycerol-3-phosphate acyltransferase converts LPA into phosphatidic acid (PA or 1,2-diacyl-sn-glycerol 3-phosphate) by esterifying an acyl-group to the sn-2 position of the glycerol backbone. PA is then transferred to the inner mitochondrial membrane to continue cardiolipin synthesis. Fourth, magnesium-dependent phosphatidate cytidylyltransferase catalyzes the conversion of PA into CDP-diacylglycerol. Fifth, CDP-diacylglycerol--glycerol-3-phosphate 3-phosphatidyltransferase synthesizes phosphatidylglycerophosphate (PGP). Sixth, phosphatidylglycerophosphatase and protein-tyrosine phosphatase dephosphorylates PGP to form phosphatidylglycerol (PG). Last, cardiolipin synthase catalyzes the synthesis of cardiolipin by transferring a phosphatidyl group from a second CDP-diacylglycerol to PG. It requires a divalent metal cation cofactor. Newly synthesized cardiolipins undergo remodeling, a process carried out by the enzyme tafazzin. A mutated tafazzin gene disrupts this post-synthetic remodeling and causes Barth syndrome (BTHS), an X-linked human disease (PMID: 16973164). BTHS patients seem to lack acyl specificity and consequently, many potential cardiolipin species can exist (PMID: 16226238).

Reactions
1. NADH + Dihydroxyacetone phosphate + Hydrogen Ion => NAD + Glycerol 3-phosphate; catalysed by Glycerol-3-phosphate dehydrogenase [NAD(+)], cytoplasmic (GPD1)
2. Isododecanoyl-CoA + Glycerol 3-phosphate => Coenzyme A + LPA(i-12:0/0:0); catalysed by Glycerol-3-phosphate acyltransferase 1, mitochondrial (GPAM)
3. LPA(i-12:0/0:0) + Isohexadecanoyl-CoA => Coenzyme A + PA(i-12:0/i-16:0); catalysed by 1-acyl-sn-glycerol-3-phosphate acyltransferase epsilon (AGPAT5)
4. Cytidine triphosphate + PA(i-12:0/i-16:0) => CDP-DG(i-12:0/i-16:0) + Pyrophosphate; catalysed by Phosphatidate cytidylyltransferase 2 (CDS2); EC 2.7.7.41
5. CDP-DG(i-12:0/i-16:0) + Glycerol 3-phosphate => Cytidine monophosphate + PGP(i-12:0/i-16:0); catalysed by CDP-diacylglycerol--glycerol-3-phosphate 3-phosphatidyltransferase, mitochondrial (PGS1); EC 2.7.8.5
6. Water + PGP(i-12:0/i-16:0) => PG(i-12:0/i-16:0) + Phosphate; catalysed by Phosphatidylglycerophosphatase and protein-tyrosine phosphatase 1 (PTPMT1)
7. PG(i-12:0/i-16:0) + CDP-DG(i-21:0/a-15:0) => Cytidine monophosphate + CL(i-12:0/i-16:0/i-21:0/a-15:0); catalysed by Cardiolipin synthase (CRLS1)

Linked pathways
Glycolysis via Dihydroxyacetone phosphate

Proteins
Phosphatidate cytidylyltransferase 2 (CDS2, O95674); Cardiolipin synthase (CRLS1, Q9UJA2); CDP-diacylglycerol--glycerol-3-phosphate 3-phosphatidyltransferase, mitochondrial (PGS1, Q32NB8); Glycerol-3-phosphate acyltransferase 1, mitochondrial (GPAM, Q9HCL2); Glycerol-3-phosphate dehydrogenase [NAD(+)], cytoplasmic (GPD1, P21695); Phosphatidylglycerophosphatase and protein-tyrosine phosphatase 1 (PTPMT1, Q8WUK0); 1-acyl-sn-glycerol-3-phosphate acyltransferase epsilon (AGPAT5, Q9NUQ2)

Metabolites
CDP-DG(i-12:0/i-16:0); CDP-DG(i-21:0/a-15:0); CL(i-12:0/i-16:0/i-21:0/a-15:0); Coenzyme A; Cytidine monophosphate; Cytidine triphosphate; Dihydroxyacetone phosphate; Glycerol 3-phosphate; Hydrogen Ion; Isododecanoyl-CoA; Isohexadecanoyl-CoA; LPA(i-12:0/0:0); NAD; NADH; PA(i-12:0/i-16:0); PG(i-12:0/i-16:0); PGP(i-12:0/i-16:0); Phosphate; Pyrophosphate; Water

References
PMID 16678169, PMID 21173190, PMID 22409430, PMID 18238778, PMID 16460752, PMID 24549054, PMID 7772607, PMID 14702039, PMID 17974005